Lactobacillus johnsonii strain UBA1154 (Tjmoutinho/Lactobacillus): Ubiquinone and other terpenoid-quinone biosynthesis
Organism: Lactobacillus johnsonii
6 reactions.
The model file names no subsystems; reactions are grouped by the subsystem or pathway that their identifiers have in BiGG, VMH, KEGG or MetaCyc, so a group may be only a fragment of its pathway.

1. rxn03397_c, EC 2.1.1.201
   S-Adenosyl-L-methionine + 2-Octaprenyl-6-methoxy-1,4-benzoquinone → S-Adenosyl-homocysteine + H+ + 2-Octaprenyl-3-methyl-6-methoxy-1,4-benzoquinone  (cytosol)

2. 2-Octaprenyl-3-methyl-6-methoxy-1,4-benzoquinone ,NADPH2:oxygen oxidoreductase (rxn04139_c), EC 1.14.13.-
   NADPH + O2 + H+ + 2-Octaprenyl-3-methyl-6-methoxy-1,4-benzoquinone → H2O + NADP + 2-Octaprenyl-3-methyl-5-hydroxy-6-methoxy-1,4-benzoquinone  (cytosol)

3. 3-demethylubiquinone-9 3-o-methyltransferase (rxn11946_c), EC 2.1.1.64
   S-Adenosyl-L-methionine + 2-Octaprenyl-3-methyl-5-hydroxy-6-methoxy-1,4-benzoquinone → S-Adenosyl-homocysteine + H+ + Ubiquinone-8  (cytosol)

4. S-adenosyl-L-methionine:3-(all-trans-octaprenyl)benzene-1,2-diol 2-O-methyltransferase (rxn03395_c), EC 2.1.1.222
   S-Adenosyl-L-methionine + 2-Octaprenyl-6-hydroxyphenol → S-Adenosyl-homocysteine + H+ + 2-Octaprenyl-6-methoxyphenol  (cytosol)

5. all-trans-octaprenyl-diphosphate:4-hydroxybenzoate 3-octaprenyltransferase (rxn03893_c), EC 2.5.1.-, 2.5.1.39
   4-Hydroxybenzoate + Farnesylfarnesylgeraniol → PPi + H+ + 3-Octaprenyl-4-hydroxybenzoate  (cytosol)

6. 3-octaprenyl-4-hydroxybenzoate carboxy-lyase (rxn03393_c), EC 4.1.1.-
   H+ + 3-Octaprenyl-4-hydroxybenzoate → CO2 + 2-Octaprenylphenol  (cytosol)